Synthesis and degradation of ketone bodies in Rickettsia conorii str. Malish 7
Subsystem of KBase model GCF_000007025.1, a genome-scale metabolic model of Rickettsia conorii str. Malish 7. It holds 3 reactions and 2 genes.
The model file names no subsystems; reactions are grouped by the subsystem or pathway that their identifiers have in BiGG, VMH, KEGG or MetaCyc, so a group may be only a fragment of its pathway.

1. (R)-3-Hydroxybutanoate:NAD+ oxidoreductase, EC 1.1.1.30
   NAD + (R)-3-Hydroxybutanoate <-> NADH + H+ + Acetoacetate  (cytosol)
   Genes: RC_RS06780
   KEGG R01361

2. succinyl-CoA:acetoacetate CoA-transferase, EC 2.8.3.5
   Succinyl-CoA + Acetoacetate <-> Succinate + Acetoacetyl-CoA  (cytosol)
   Genes: RC_RS04515
   KEGG R00410

3. acetyl-CoA:acetoacetyl-CoA C-acetyltransferase (thioester-hydrolysing, carboxymethyl-forming), EC 2.3.3.10, 4.1.3.5
   H2O + Acetyl-CoA + Acetoacetyl-CoA -> CoA + H+ + HMG-CoA  (cytosol)
   KEGG R01978

Genes: RC_RS04515, RC_RS06780